Metabolic pathways - Pseudoxanthomonas winnipegensis (part 1 of 8)
KEGG pathway pwi01100
Organism: Pseudoxanthomonas winnipegensis (Prokaryotes > Bacteria > other Gammaproteobacteria > Pseudoxanthomonas)
Derived from the reference map by orthology, which does not show that the pathway is active here.
Class: Pathway map

## Fatty acid biosynthesis, elongation (module M00083, complete in this genome)
1. Acetyl-[acyl-carrier protein] + Malonyl-[acyl-carrier protein] <=> Acetoacetyl-[acp]. Acetyl-[acyl-carrier protein] + Malonyl-[acyl-carrier protein] <=> Acetoacetyl-[acp] + CO2 + Acyl-carrier protein (R04355, EC 2.3.1.179, 2.3.1.41). Catalysed by 3-oxoacyl-[acyl-carrier-protein] synthase I: MWN52_17595; 3-oxoacyl-[acyl-carrier-protein] synthase II: fabF (MWN52_06455).
2. Acetoacetyl-[acp] <=> (3R)-3-Hydroxybutanoyl-[acyl-carrier protein]. (3R)-3-Hydroxybutanoyl-[acyl-carrier protein] + NADP+ <=> Acetoacetyl-[acp] + NADPH + H+ (R04533, EC 1.1.1.100). Catalysed by 3-oxoacyl-[acyl-carrier protein] reductase: MWN52_01935, MWN52_01975, fabG (MWN52_06445), MWN52_10420, fabG (MWN52_17615).
3. (3R)-3-Hydroxybutanoyl-[acyl-carrier protein] <=> But-2-enoyl-[acyl-carrier protein]. (3R)-3-Hydroxybutanoyl-[acyl-carrier protein] <=> But-2-enoyl-[acyl-carrier protein] + H2O (R04428, EC 4.2.1.59). Catalysed by 3-hydroxyacyl-[acyl-carrier-protein] dehydratase: fabZ (MWN52_12125).
4. But-2-enoyl-[acyl-carrier protein] <=> Butyryl-[acp]. Butyryl-[acp] + NAD+ <=> But-2-enoyl-[acyl-carrier protein] + NADH + H+ (R04429, EC 1.3.1.9). Catalysed by enoyl-[acyl-carrier protein] reductase I: MWN52_06265; enoyl-[acyl-carrier protein] reductase / trans-2-enoyl-CoA reductase (NAD+): MWN52_01085. Alternatively: Butyryl-[acp] + NADP+ <=> But-2-enoyl-[acyl-carrier protein] + NADPH + H+ (R04430, EC 1.3.1.10). Catalysed by enoyl-[acyl-carrier protein] reductase I: MWN52_06265.
5. Butyryl-[acp] + Malonyl-[acyl-carrier protein] <=> 3-Oxohexanoyl-[acp]. Butyryl-[acp] + Malonyl-[acyl-carrier protein] <=> 3-Oxohexanoyl-[acp] + CO2 + Acyl-carrier protein (R04952, EC 2.3.1.179, 2.3.1.41). Catalysed by 3-oxoacyl-[acyl-carrier-protein] synthase I: MWN52_17595; 3-oxoacyl-[acyl-carrier-protein] synthase II: fabF.
6. 3-Oxohexanoyl-[acp] <=> (3R)-3-Hydroxyhexanoyl-[acyl-carrier protein]. (3R)-3-Hydroxyhexanoyl-[acyl-carrier protein] + NADP+ <=> 3-Oxohexanoyl-[acp] + NADPH + H+ (R04953, EC 1.1.1.100). Catalysed by 3-oxoacyl-[acyl-carrier protein] reductase: MWN52_01935, MWN52_01975, fabG, MWN52_10420.
7. (3R)-3-Hydroxyhexanoyl-[acyl-carrier protein] <=> trans-Hex-2-enoyl-[acp]. (3R)-3-Hydroxyhexanoyl-[acyl-carrier protein] <=> trans-Hex-2-enoyl-[acp] + H2O (R04954, EC 4.2.1.59). Catalysed by 3-hydroxyacyl-[acyl-carrier-protein] dehydratase: fabZ.
8. trans-Hex-2-enoyl-[acp] <=> Hexanoyl-[acp]. Hexanoyl-[acp] + NAD+ <=> trans-Hex-2-enoyl-[acp] + NADH + H+ (R04955, EC 1.3.1.9). Catalysed by enoyl-[acyl-carrier protein] reductase I: MWN52_06265; enoyl-[acyl-carrier protein] reductase / trans-2-enoyl-CoA reductase (NAD+): MWN52_01085. Alternatively: Hexanoyl-[acp] + NADP+ <=> trans-Hex-2-enoyl-[acp] + NADPH + H+ (R04956, EC 1.3.1.10). Catalysed by enoyl-[acyl-carrier protein] reductase I: MWN52_06265.
9. Hexanoyl-[acp] + Malonyl-[acyl-carrier protein] <=> 3-Oxooctanoyl-[acp]. Hexanoyl-[acp] + Malonyl-[acyl-carrier protein] <=> 3-Oxooctanoyl-[acp] + CO2 + Acyl-carrier protein (R04957, EC 2.3.1.179, 2.3.1.41). Catalysed by 3-oxoacyl-[acyl-carrier-protein] synthase I: MWN52_17595; 3-oxoacyl-[acyl-carrier-protein] synthase II: fabF.
10. 3-Oxooctanoyl-[acp] <=> (3R)-3-Hydroxyoctanoyl-[acyl-carrier protein]. (3R)-3-Hydroxyoctanoyl-[acyl-carrier protein] + NADP+ <=> 3-Oxooctanoyl-[acp] + NADPH + H+ (R04536, EC 1.1.1.100). Catalysed by 3-oxoacyl-[acyl-carrier protein] reductase: MWN52_01935, MWN52_01975, fabG, MWN52_10420.
11. (3R)-3-Hydroxyoctanoyl-[acyl-carrier protein] <=> trans-Oct-2-enoyl-[acp]. (3R)-3-Hydroxyoctanoyl-[acyl-carrier protein] <=> trans-Oct-2-enoyl-[acp] + H2O (R04537, EC 4.2.1.59). Catalysed by 3-hydroxyacyl-[acyl-carrier-protein] dehydratase: fabZ.
12. trans-Oct-2-enoyl-[acp] <=> Octanoyl-[acp]. Octanoyl-[acp] + NAD+ <=> trans-Oct-2-enoyl-[acp] + NADH + H+ (R04958, EC 1.3.1.9). Catalysed by enoyl-[acyl-carrier protein] reductase I: MWN52_06265; enoyl-[acyl-carrier protein] reductase / trans-2-enoyl-CoA reductase (NAD+): MWN52_01085. Alternatively: Octanoyl-[acp] + NADP+ <=> trans-Oct-2-enoyl-[acp] + NADPH + H+ (R04959, EC 1.3.1.10). Catalysed by enoyl-[acyl-carrier protein] reductase I: MWN52_06265.
13. Octanoyl-[acp] + Malonyl-[acyl-carrier protein] <=> 3-Oxodecanoyl-[acp]. Octanoyl-[acp] + Malonyl-[acyl-carrier protein] <=> 3-Oxodecanoyl-[acp] + CO2 + Acyl-carrier protein (R04960, EC 2.3.1.179, 2.3.1.41). Catalysed by 3-oxoacyl-[acyl-carrier-protein] synthase I: MWN52_17595; 3-oxoacyl-[acyl-carrier-protein] synthase II: fabF.
14. 3-Oxodecanoyl-[acp] <=> (3R)-3-Hydroxydecanoyl-[acyl-carrier protein]. (3R)-3-Hydroxydecanoyl-[acyl-carrier protein] + NADP+ <=> 3-Oxodecanoyl-[acp] + NADPH (R04534, EC 1.1.1.100). Catalysed by 3-oxoacyl-[acyl-carrier protein] reductase: MWN52_01935, MWN52_01975, fabG, MWN52_10420.
15. (3R)-3-Hydroxydecanoyl-[acyl-carrier protein] <=> trans-Dec-2-enoyl-[acp]. (3R)-3-Hydroxydecanoyl-[acyl-carrier protein] <=> trans-Dec-2-enoyl-[acp] + H2O (R04535, EC 4.2.1.59). Catalysed by 3-hydroxyacyl-[acyl-carrier-protein] dehydratase: fabZ.
16. trans-Dec-2-enoyl-[acp] <=> Decanoyl-[acp]. Decanoyl-[acp] + NAD+ <=> trans-Dec-2-enoyl-[acp] + NADH + H+ (R04961, EC 1.3.1.9). Catalysed by enoyl-[acyl-carrier protein] reductase I: MWN52_06265; enoyl-[acyl-carrier protein] reductase / trans-2-enoyl-CoA reductase (NAD+): MWN52_01085. Alternatively: Decanoyl-[acp] + NADP+ <=> trans-Dec-2-enoyl-[acp] + NADPH + H+ (R04962, EC 1.3.1.10). Catalysed by enoyl-[acyl-carrier protein] reductase I: MWN52_06265.
17. Decanoyl-[acp] + Malonyl-[acyl-carrier protein] <=> 3-Oxododecanoyl-[acp]. Decanoyl-[acp] + Malonyl-[acyl-carrier protein] <=> 3-Oxododecanoyl-[acp] + CO2 + Acyl-carrier protein (R04963, EC 2.3.1.179, 2.3.1.41). Catalysed by 3-oxoacyl-[acyl-carrier-protein] synthase I: MWN52_17595; 3-oxoacyl-[acyl-carrier-protein] synthase II: fabF.
18. 3-Oxododecanoyl-[acp] <=> (3R)-3-Hydroxydodecanoyl-[acyl-carrier protein]. (3R)-3-Hydroxydodecanoyl-[acyl-carrier protein] + NADP+ <=> 3-Oxododecanoyl-[acp] + NADPH + H+ (R04964, EC 1.1.1.100). Catalysed by 3-oxoacyl-[acyl-carrier protein] reductase: MWN52_01935, MWN52_01975, fabG, MWN52_10420.
19. (3R)-3-Hydroxydodecanoyl-[acyl-carrier protein] <=> trans-Dodec-2-enoyl-[acp]. (3R)-3-Hydroxydodecanoyl-[acyl-carrier protein] <=> trans-Dodec-2-enoyl-[acp] + H2O (R04965, EC 4.2.1.59). Catalysed by 3-hydroxyacyl-[acyl-carrier-protein] dehydratase: fabZ.
20. trans-Dodec-2-enoyl-[acp] <=> Dodecanoyl-[acyl-carrier protein]. Dodecanoyl-[acyl-carrier protein] + NAD+ <=> trans-Dodec-2-enoyl-[acp] + NADH + H+ (R04724, EC 1.3.1.9). Catalysed by enoyl-[acyl-carrier protein] reductase I: MWN52_06265; enoyl-[acyl-carrier protein] reductase / trans-2-enoyl-CoA reductase (NAD+): MWN52_01085. Alternatively: Dodecanoyl-[acyl-carrier protein] + NADP+ <=> trans-Dodec-2-enoyl-[acp] + NADPH + H+ (R04725, EC 1.3.1.10). Catalysed by enoyl-[acyl-carrier protein] reductase I: MWN52_06265.
21. Dodecanoyl-[acyl-carrier protein] + Malonyl-[acyl-carrier protein] <=> 3-Oxotetradecanoyl-[acp]. Dodecanoyl-[acyl-carrier protein] + Malonyl-[acyl-carrier protein] <=> 3-Oxotetradecanoyl-[acp] + CO2 + Acyl-carrier protein (R04726, EC 2.3.1.179, 2.3.1.41). Catalysed by 3-oxoacyl-[acyl-carrier-protein] synthase I: MWN52_17595; 3-oxoacyl-[acyl-carrier-protein] synthase II: fabF.
22. 3-Oxotetradecanoyl-[acp] <=> (3R)-3-Hydroxytetradecanoyl-[acyl-carrier protein]. (3R)-3-Hydroxytetradecanoyl-[acyl-carrier protein] + NADP+ <=> 3-Oxotetradecanoyl-[acp] + NADPH + H+ (R04566, EC 1.1.1.100). Catalysed by 3-oxoacyl-[acyl-carrier protein] reductase: MWN52_01935, MWN52_01975, fabG, MWN52_10420.
23. (3R)-3-Hydroxytetradecanoyl-[acyl-carrier protein] <=> trans-Tetradec-2-enoyl-[acp]. (3R)-3-Hydroxytetradecanoyl-[acyl-carrier protein] <=> trans-Tetradec-2-enoyl-[acp] + H2O (R04568, EC 4.2.1.59). Catalysed by 3-hydroxyacyl-[acyl-carrier-protein] dehydratase: fabZ.
24. trans-Tetradec-2-enoyl-[acp] <=> Tetradecanoyl-[acp]. Tetradecanoyl-[acp] + NAD+ <=> trans-Tetradec-2-enoyl-[acp] + NADH + H+ (R04966, EC 1.3.1.9). Catalysed by enoyl-[acyl-carrier protein] reductase I: MWN52_06265; enoyl-[acyl-carrier protein] reductase / trans-2-enoyl-CoA reductase (NAD+): MWN52_01085. Alternatively: Tetradecanoyl-[acp] + NADP+ <=> trans-Tetradec-2-enoyl-[acp] + NADPH + H+ (R04967, EC 1.3.1.10). Catalysed by enoyl-[acyl-carrier protein] reductase I: MWN52_06265.
25. Tetradecanoyl-[acp] + Malonyl-[acyl-carrier protein] <=> 3-Oxohexadecanoyl-[acp]. Tetradecanoyl-[acp] + Malonyl-[acyl-carrier protein] <=> 3-Oxohexadecanoyl-[acp] + CO2 + Acyl-carrier protein (R04968, EC 2.3.1.179, 2.3.1.41). Catalysed by 3-oxoacyl-[acyl-carrier-protein] synthase I: MWN52_17595; 3-oxoacyl-[acyl-carrier-protein] synthase II: fabF.
26. 3-Oxohexadecanoyl-[acp] <=> (3R)-3-Hydroxypalmitoyl-[acyl-carrier protein]. (3R)-3-Hydroxypalmitoyl-[acyl-carrier protein] + NADP+ <=> 3-Oxohexadecanoyl-[acp] + NADPH + H+ (R04543, EC 1.1.1.100). Catalysed by 3-oxoacyl-[acyl-carrier protein] reductase: MWN52_01935, MWN52_01975, fabG, MWN52_10420.
27. (3R)-3-Hydroxypalmitoyl-[acyl-carrier protein] <=> trans-Hexadec-2-enoyl-[acp]. (3R)-3-Hydroxypalmitoyl-[acyl-carrier protein] <=> trans-Hexadec-2-enoyl-[acp] + H2O (R04544, EC 4.2.1.59). Catalysed by 3-hydroxyacyl-[acyl-carrier-protein] dehydratase: fabZ.
28. trans-Hexadec-2-enoyl-[acp] <=> Hexadecanoyl-[acp]. Hexadecanoyl-[acp] + NAD+ <=> trans-Hexadec-2-enoyl-[acp] + NADH + H+ (R04969, EC 1.3.1.9). Catalysed by enoyl-[acyl-carrier protein] reductase I: MWN52_06265; enoyl-[acyl-carrier protein] reductase / trans-2-enoyl-CoA reductase (NAD+): MWN52_01085. Alternatively: Hexadecanoyl-[acp] + NADP+ <=> trans-Hexadec-2-enoyl-[acp] + NADPH + H+ (R04970, EC 1.3.1.10). Catalysed by enoyl-[acyl-carrier protein] reductase I: MWN52_06265.

## beta-Oxidation (module M00087, complete in this genome)
1. Palmitoyl-CoA <=> trans-Hexadec-2-enoyl-CoA. Palmitoyl-CoA + FAD <=> trans-Hexadec-2-enoyl-CoA + FADH2 (R01279, EC 1.3.99.-). Catalysed by acyl-CoA dehydrogenase: MWN52_13980.
2. trans-Hexadec-2-enoyl-CoA <=> (S)-3-Hydroxyhexadecanoyl-CoA. (S)-3-Hydroxyhexadecanoyl-CoA <=> trans-Hexadec-2-enoyl-CoA + H2O (R04738, EC 4.2.1.17). Catalysed by enoyl-CoA hydratase: MWN52_01225; 3-hydroxyacyl-CoA dehydrogenase / enoyl-CoA hydratase / 3-hydroxybutyryl-CoA epimerase: MWN52_06490.
3. (S)-3-Hydroxyhexadecanoyl-CoA <=> 3-Oxopalmitoyl-CoA. (S)-3-Hydroxyhexadecanoyl-CoA + NAD+ <=> 3-Oxopalmitoyl-CoA + NADH + H+ (R04737, EC 1.1.1.35). Catalysed by 3-hydroxyacyl-CoA dehydrogenase / enoyl-CoA hydratase / 3-hydroxybutyryl-CoA epimerase: MWN52_06490; 3-hydroxyacyl-CoA dehydrogenase: MWN52_09150.
4. 3-Oxopalmitoyl-CoA <=> Tetradecanoyl-CoA + Acetyl-CoA. Tetradecanoyl-CoA + Acetyl-CoA <=> CoA + 3-Oxopalmitoyl-CoA (R03991, EC 2.3.1.16). Catalysed by acetyl-CoA acyltransferase: MWN52_09145.
5. Tetradecanoyl-CoA <=> trans-Tetradec-2-enoyl-CoA. Tetradecanoyl-CoA + FAD <=> trans-Tetradec-2-enoyl-CoA + FADH2 (R03990, EC 1.3.99.-). Catalysed by acyl-CoA dehydrogenase: MWN52_13980.
6. trans-Tetradec-2-enoyl-CoA <=> (S)-3-Hydroxytetradecanoyl-CoA. (S)-3-Hydroxytetradecanoyl-CoA <=> trans-Tetradec-2-enoyl-CoA + H2O (R04740, EC 4.2.1.17). Catalysed by enoyl-CoA hydratase: MWN52_01225; 3-hydroxyacyl-CoA dehydrogenase / enoyl-CoA hydratase / 3-hydroxybutyryl-CoA epimerase: MWN52_06490.
7. (S)-3-Hydroxytetradecanoyl-CoA <=> 3-Oxotetradecanoyl-CoA. (S)-3-Hydroxytetradecanoyl-CoA + NAD+ <=> 3-Oxotetradecanoyl-CoA + NADH (R04739, EC 1.1.1.35). Catalysed by 3-hydroxyacyl-CoA dehydrogenase / enoyl-CoA hydratase / 3-hydroxybutyryl-CoA epimerase: MWN52_06490; 3-hydroxyacyl-CoA dehydrogenase: MWN52_09150.
8. 3-Oxotetradecanoyl-CoA <=> Lauroyl-CoA + Acetyl-CoA. Lauroyl-CoA + Acetyl-CoA <=> CoA + 3-Oxotetradecanoyl-CoA (R03858, EC 2.3.1.16). Catalysed by acetyl-CoA acyltransferase: MWN52_09145.
9. Lauroyl-CoA <=> 2-trans-Dodecenoyl-CoA. Lauroyl-CoA + FAD <=> 2-trans-Dodecenoyl-CoA + FADH2 (R03857, EC 1.3.99.-). Catalysed by acyl-CoA dehydrogenase: MWN52_13980.
10. 2-trans-Dodecenoyl-CoA <=> (S)-3-Hydroxydodecanoyl-CoA. (S)-3-Hydroxydodecanoyl-CoA <=> 2-trans-Dodecenoyl-CoA + H2O (R04170, EC 4.2.1.17). Catalysed by enoyl-CoA hydratase: MWN52_01225; 3-hydroxyacyl-CoA dehydrogenase / enoyl-CoA hydratase / 3-hydroxybutyryl-CoA epimerase: MWN52_06490.
11. (S)-3-Hydroxydodecanoyl-CoA <=> 3-Oxododecanoyl-CoA. (S)-3-Hydroxydodecanoyl-CoA + NAD+ <=> 3-Oxododecanoyl-CoA + NADH + H+ (R04741, EC 1.1.1.35). Catalysed by 3-hydroxyacyl-CoA dehydrogenase / enoyl-CoA hydratase / 3-hydroxybutyryl-CoA epimerase: MWN52_06490; 3-hydroxyacyl-CoA dehydrogenase: MWN52_09150.
12. 3-Oxododecanoyl-CoA <=> Decanoyl-CoA + Acetyl-CoA. Decanoyl-CoA + Acetyl-CoA <=> CoA + 3-Oxododecanoyl-CoA (R04742, EC 2.3.1.16). Catalysed by acetyl-CoA acyltransferase: MWN52_09145.
13. Decanoyl-CoA <=> trans-Dec-2-enoyl-CoA. Decanoyl-CoA + FAD <=> trans-Dec-2-enoyl-CoA + FADH2 (R04754, EC 1.3.99.-). Catalysed by acyl-CoA dehydrogenase: MWN52_13980.
14. trans-Dec-2-enoyl-CoA <=> (S)-Hydroxydecanoyl-CoA. (S)-Hydroxydecanoyl-CoA <=> trans-Dec-2-enoyl-CoA + H2O (R04744, EC 4.2.1.17). Catalysed by enoyl-CoA hydratase: MWN52_01225; 3-hydroxyacyl-CoA dehydrogenase / enoyl-CoA hydratase / 3-hydroxybutyryl-CoA epimerase: MWN52_06490.
15. (S)-Hydroxydecanoyl-CoA <=> 3-Oxodecanoyl-CoA. (S)-Hydroxydecanoyl-CoA + NAD+ <=> 3-Oxodecanoyl-CoA + NADH + H+ (R04743, EC 1.1.1.35). Catalysed by 3-hydroxyacyl-CoA dehydrogenase: MWN52_09150.
16. 3-Oxodecanoyl-CoA <=> Octanoyl-CoA + Acetyl-CoA. Octanoyl-CoA + Acetyl-CoA <=> CoA + 3-Oxodecanoyl-CoA (R03778, EC 2.3.1.16). Catalysed by acetyl-CoA acyltransferase: MWN52_09145.
17. Octanoyl-CoA <=> trans-Oct-2-enoyl-CoA. Octanoyl-CoA + FAD <=> trans-Oct-2-enoyl-CoA + FADH2 (R03777, EC 1.3.99.-). Catalysed by acyl-CoA dehydrogenase: MWN52_13980.
18. trans-Oct-2-enoyl-CoA <=> (S)-3-Hydroxyoctanoyl-CoA. (S)-3-Hydroxyoctanoyl-CoA <=> trans-Oct-2-enoyl-CoA + H2O (R04746, EC 4.2.1.17). Catalysed by enoyl-CoA hydratase: MWN52_01225; 3-hydroxyacyl-CoA dehydrogenase / enoyl-CoA hydratase / 3-hydroxybutyryl-CoA epimerase: MWN52_06490.
19. (S)-3-Hydroxyoctanoyl-CoA <=> 3-Oxooctanoyl-CoA. (S)-3-Hydroxyoctanoyl-CoA + NAD+ <=> 3-Oxooctanoyl-CoA + NADH + H+ (R04745, EC 1.1.1.35). Catalysed by 3-hydroxyacyl-CoA dehydrogenase / enoyl-CoA hydratase / 3-hydroxybutyryl-CoA epimerase: MWN52_06490; 3-hydroxyacyl-CoA dehydrogenase: MWN52_09150.
20. 3-Oxooctanoyl-CoA <=> Hexanoyl-CoA + Acetyl-CoA. Hexanoyl-CoA + Acetyl-CoA <=> CoA + 3-Oxooctanoyl-CoA (R04747, EC 2.3.1.16). Catalysed by acetyl-CoA acyltransferase: MWN52_09145.
21. Hexanoyl-CoA <=> trans-Hex-2-enoyl-CoA. Hexanoyl-CoA + FAD <=> trans-Hex-2-enoyl-CoA + FADH2 (R04751, EC 1.3.99.-). Catalysed by acyl-CoA dehydrogenase: MWN52_13980.
22. trans-Hex-2-enoyl-CoA <=> (S)-Hydroxyhexanoyl-CoA. (S)-Hydroxyhexanoyl-CoA <=> trans-Hex-2-enoyl-CoA + H2O (R04749, EC 4.2.1.17). Catalysed by enoyl-CoA hydratase: MWN52_01225; 3-hydroxyacyl-CoA dehydrogenase / enoyl-CoA hydratase / 3-hydroxybutyryl-CoA epimerase: MWN52_06490.
23. (S)-Hydroxyhexanoyl-CoA <=> 3-Oxohexanoyl-CoA. (S)-Hydroxyhexanoyl-CoA + NAD+ <=> 3-Oxohexanoyl-CoA + NADH + H+ (R04748, EC 1.1.1.35). Catalysed by 3-hydroxyacyl-CoA dehydrogenase / enoyl-CoA hydratase / 3-hydroxybutyryl-CoA epimerase: MWN52_06490; 3-hydroxyacyl-CoA dehydrogenase: MWN52_09150.
24. 3-Oxohexanoyl-CoA <=> Butanoyl-CoA + Acetyl-CoA. Acetyl-CoA + Butanoyl-CoA <=> CoA + 3-Oxohexanoyl-CoA (R01177, EC 2.3.1.16, 2.3.1.9). Catalysed by acetyl-CoA C-acetyltransferase: MWN52_08990, MWN52_18515; acetyl-CoA acyltransferase: MWN52_09145.
25. Butanoyl-CoA <=> Crotonoyl-CoA. Butanoyl-CoA + FAD <=> FADH2 + Crotonoyl-CoA (R01175, EC 1.3.99.-). Catalysed by acyl-CoA dehydrogenase: MWN52_13980.
26. Crotonoyl-CoA <=> (S)-3-Hydroxybutanoyl-CoA. (S)-3-Hydroxybutanoyl-CoA <=> Crotonoyl-CoA + H2O (R03026, EC 4.2.1.150, 4.2.1.17). Catalysed by enoyl-CoA hydratase: MWN52_01225; short-chain-enoyl-CoA hydratase: MWN52_07245; 3-hydroxyacyl-CoA dehydrogenase / enoyl-CoA hydratase / 3-hydroxybutyryl-CoA epimerase: MWN52_06490.
27. (S)-3-Hydroxybutanoyl-CoA <=> Acetoacetyl-CoA. (S)-3-Hydroxybutanoyl-CoA + NAD+ <=> Acetoacetyl-CoA + NADH + H+ (R01975, EC 1.1.1.35). Catalysed by 3-hydroxyacyl-CoA dehydrogenase / enoyl-CoA hydratase / 3-hydroxybutyryl-CoA epimerase: MWN52_06490; 3-hydroxyacyl-CoA dehydrogenase: MWN52_09150.
28. Acetoacetyl-CoA <=> Acetyl-CoA. 2 Acetyl-CoA <=> CoA + Acetoacetyl-CoA (R00238, EC 2.3.1.16, 2.3.1.9). Catalysed by acetyl-CoA C-acetyltransferase: MWN52_08990, MWN52_18515; acetyl-CoA acyltransferase: MWN52_09145.

## Citrate cycle (TCA cycle, Krebs cycle) (module M00009, complete in this genome)
1. Acetyl-CoA + Oxaloacetate <=> Citrate. Citrate + CoA <=> Acetyl-CoA + H2O + Oxaloacetate (R00351, EC 2.3.3.1, 2.3.3.5). Catalysed by citrate synthase: MWN52_05530, MWN52_14545; 2-methylcitrate synthase: prpC (MWN52_05545).
2. Citrate <=> Isocitrate. Citrate <=> cis-Aconitate + H2O (R01325, EC 4.2.1.3). Catalysed by aconitate hydratase: acnA (MWN52_09255); aconitate hydratase 2 / 2-methylisocitrate dehydratase: MWN52_09270. Then: Isocitrate <=> cis-Aconitate + H2O (R01900, EC 4.2.1.3). Catalysed by aconitate hydratase: acnA; aconitate hydratase 2 / 2-methylisocitrate dehydratase: MWN52_09270. Alternatively: Citrate <=> Isocitrate (R01324, EC 4.2.1.3). Catalysed by aconitate hydratase: acnA; aconitate hydratase 2 / 2-methylisocitrate dehydratase: MWN52_09270.
3. Isocitrate <=> 2-Oxoglutarate. Isocitrate + NADP+ <=> Oxalosuccinate + NADPH + H+ (R01899, EC 1.1.1.42). Catalysed by isocitrate dehydrogenase: MWN52_00380. Then: Oxalosuccinate <=> 2-Oxoglutarate + CO2 (R00268, EC 1.1.1.42). Catalysed by isocitrate dehydrogenase: MWN52_00380. Alternatively: Isocitrate + NADP+ <=> 2-Oxoglutarate + CO2 + NADPH + H+ (R00267, EC 1.1.1.42). Catalysed by isocitrate dehydrogenase: MWN52_00380. Alternatively: Isocitrate + NAD+ <=> 2-Oxoglutarate + CO2 + NADH + H+ (R00709, EC 1.1.1.41). Catalysed by isocitrate dehydrogenase (NAD+): MWN52_06185.
4. 2-Oxoglutarate + Enzyme N6-(lipoyl)lysine => [Dihydrolipoyllysine-residue succinyltransferase] S-succinyldihydrolipoyllysine. 2-Oxoglutarate + Thiamin diphosphate <=> 3-Carboxy-1-hydroxypropyl-ThPP + CO2 (R00621, EC 1.2.4.2). Catalysed by 2-oxoglutarate dehydrogenase E1 component: MWN52_11240. Then: 3-Carboxy-1-hydroxypropyl-ThPP + Enzyme N6-(lipoyl)lysine <=> [Dihydrolipoyllysine-residue succinyltransferase] S-succinyldihydrolipoyllysine + Thiamin diphosphate (R03316, EC 1.2.4.2). Catalysed by 2-oxoglutarate dehydrogenase E1 component: MWN52_11240. Alternatively: 2-Oxoglutarate + Enzyme N6-(lipoyl)lysine <=> [Dihydrolipoyllysine-residue succinyltransferase] S-succinyldihydrolipoyllysine + CO2 (R01700, EC 1.2.4.2). Catalysed by 2-oxoglutarate dehydrogenase E1 component: MWN52_11240.
5. [Dihydrolipoyllysine-residue succinyltransferase] S-succinyldihydrolipoyllysine => Succinyl-CoA + Enzyme N6-(dihydrolipoyl)lysine. Succinyl-CoA + Enzyme N6-(dihydrolipoyl)lysine <=> CoA + [Dihydrolipoyllysine-residue succinyltransferase] S-succinyldihydrolipoyllysine (R02570, EC 2.3.1.61). Catalysed by 2-oxoglutarate dehydrogenase E2 component (dihydrolipoamide succinyltransferase): sucB (MWN52_11245).
6. Enzyme N6-(dihydrolipoyl)lysine <=> Enzyme N6-(lipoyl)lysine. Enzyme N6-(dihydrolipoyl)lysine + NAD+ <=> Enzyme N6-(lipoyl)lysine + NADH + H+ (R07618, EC 1.8.1.4). Catalysed by dihydrolipoyl dehydrogenase: lpdA (MWN52_02470), lpdA (MWN52_11250).
7. Succinyl-CoA <=> Succinate. ATP + Succinate + CoA <=> ADP + Orthophosphate + Succinyl-CoA (R00405, EC 6.2.1.5). Catalysed by succinyl-CoA synthetase alpha subunit: sucD (MWN52_06825); succinyl-CoA synthetase beta subunit: sucC (MWN52_06820).
8. Succinate <=> Fumarate. Quinone + Succinate <=> Hydroquinone + Fumarate (R02164, EC 1.3.5.1). Catalysed by succinate dehydrogenase flavoprotein subunit: sdhA (MWN52_10735); succinate dehydrogenase iron-sulfur subunit: MWN52_10730; succinate dehydrogenase cytochrome b subunit: sdhC (MWN52_10745); succinate dehydrogenase membrane anchor subunit: sdhD (MWN52_10740).
9. Fumarate <=> (S)-Malate. (S)-Malate <=> Fumarate + H2O (R01082, EC 4.2.1.2). Catalysed by fumarate hydratase, class I: MWN52_10850; fumarate hydratase, class II: MWN52_11200.
10. (S)-Malate <=> Oxaloacetate. (S)-Malate + NAD+ <=> Oxaloacetate + NADH + H+ (R00342, EC 1.1.1.37). Catalysed by malate dehydrogenase: MWN52_05490. Alternatively: (S)-Malate + Quinone <=> Oxaloacetate + Hydroquinone (R00361, EC 1.1.5.4). Catalysed by malate dehydrogenase (quinone): mqo (MWN52_12875).

## Tetrahydrofolate biosynthesis, GTP => THF (module M00126, complete in this genome)
1. GTP <=> Formamidopyrimidine nucleoside triphosphate. GTP + H2O <=> Formamidopyrimidine nucleoside triphosphate (R00428, EC 3.5.4.16). Catalysed by GTP cyclohydrolase IA: folE (MWN52_00770); GTP cyclohydrolase IB: folE2 (MWN52_08580).
2. Formamidopyrimidine nucleoside triphosphate <=> 2,5-Diaminopyrimidine nucleoside triphosphate. Formamidopyrimidine nucleoside triphosphate + H2O <=> 2,5-Diaminopyrimidine nucleoside triphosphate + Formate (R05046, EC 3.5.4.16). Catalysed by GTP cyclohydrolase IA: folE; GTP cyclohydrolase IB: folE2.
3. 2,5-Diaminopyrimidine nucleoside triphosphate <=> 2,5-Diamino-6-(5'-triphosphoryl-3',4'-trihydroxy-2'-oxopentyl)-amino-4-oxopyrimidine (R05048, EC 3.5.4.16). Catalysed by GTP cyclohydrolase IA: folE; GTP cyclohydrolase IB: folE2.
4. 2,5-Diamino-6-(5'-triphosphoryl-3',4'-trihydroxy-2'-oxopentyl)-amino-4-oxopyrimidine <=> 7,8-Dihydroneopterin 3'-triphosphate. 7,8-Dihydroneopterin 3'-triphosphate + H2O <=> 2,5-Diamino-6-(5'-triphosphoryl-3',4'-trihydroxy-2'-oxopentyl)-amino-4-oxopyrimidine (R04639, EC 3.5.4.16). Catalysed by GTP cyclohydrolase IA: folE; GTP cyclohydrolase IB: folE2.
5. 7,8-Dihydroneopterin 3'-triphosphate <=> Dihydroneopterin phosphate. Reaction R04638. No gene is listed for this step.
6. Dihydroneopterin phosphate <=> 7,8-Dihydroneopterin. Reaction R04621. No gene is listed for this step.
* Alternative to steps 5-6: 7,8-Dihydroneopterin 3'-triphosphate <=> 7,8-Dihydroneopterin. 7,8-Dihydroneopterin 3'-triphosphate + 3 H2O <=> 7,8-Dihydroneopterin + 3 Orthophosphate (R04620, EC 3.1.3.1). Catalysed by alkaline phosphatase: MWN52_07380; alkaline phosphatase D: MWN52_08680.
7. 7,8-Dihydroneopterin <=> 6-(Hydroxymethyl)-7,8-dihydropterin. 7,8-Dihydroneopterin <=> Glycolaldehyde + 6-(Hydroxymethyl)-7,8-dihydropterin (R03504, EC 4.1.2.25). Catalysed by 7,8-dihydroneopterin aldolase/epimerase/oxygenase: folB (MWN52_17535).
8. 6-(Hydroxymethyl)-7,8-dihydropterin <=> 6-Hydroxymethyl-7,8-dihydropterin diphosphate. ATP + 6-(Hydroxymethyl)-7,8-dihydropterin <=> AMP + 6-Hydroxymethyl-7,8-dihydropterin diphosphate (R03503, EC 2.7.6.3). Catalysed by 2-amino-4-hydroxy-6-hydroxymethyldihydropteridine diphosphokinase: folK (MWN52_07710).
9. From the product of step 7: 6-(Hydroxymethyl)-7,8-dihydropterin <=> Dihydropteroate. 6-(Hydroxymethyl)-7,8-dihydropterin + 4-Aminobenzoate <=> Dihydropteroate + H2O (R03066, EC 2.5.1.15). Catalysed by dihydropteroate synthase: folP (MWN52_11960).
10. From the product of step 8: 6-Hydroxymethyl-7,8-dihydropterin diphosphate <=> Dihydropteroate. 6-Hydroxymethyl-7,8-dihydropterin diphosphate + 4-Aminobenzoate <=> Diphosphate + Dihydropteroate (R03067, EC 2.5.1.15). Catalysed by dihydropteroate synthase: folP.
11. Dihydropteroate <=> Dihydrofolate. ATP + Dihydropteroate + L-Glutamate <=> ADP + Orthophosphate + Dihydrofolate (R02237, EC 6.3.2.12, 6.3.2.17). Catalysed by dihydrofolate synthase / folylpolyglutamate synthase: folC (MWN52_05615).
12. Dihydrofolate <=> Tetrahydrofolate. Tetrahydrofolate + NAD+ <=> Dihydrofolate + NADH + H+ (R00936, EC 1.5.1.3). Catalysed by dihydrofolate reductase: MWN52_06965. Alternatively: Tetrahydrofolate + NADP+ <=> Dihydrofolate + NADPH + H+ (R00939, EC 1.5.1.3). Catalysed by dihydrofolate reductase: MWN52_06965.

## De novo purine biosynthesis, PRPP + glutamine => IMP (module M00048, complete in this genome)
1. 5-Phospho-alpha-D-ribose 1-diphosphate + L-Glutamine <=> 5-Phosphoribosylamine. 5-Phosphoribosylamine + Diphosphate + L-Glutamate <=> L-Glutamine + 5-Phospho-alpha-D-ribose 1-diphosphate + H2O (R01072, EC 2.4.2.14). Catalysed by amidophosphoribosyltransferase: purF (MWN52_05630).
2. 5-Phosphoribosylamine <=> 5'-Phosphoribosylglycinamide. ATP + 5-Phosphoribosylamine + Glycine <=> ADP + Orthophosphate + 5'-Phosphoribosylglycinamide (R04144, EC 6.3.4.13). Catalysed by phosphoribosylamine---glycine ligase: purD (MWN52_16190).
3. 5'-Phosphoribosylglycinamide <=> 5'-Phosphoribosyl-N-formylglycinamide. 10-Formyltetrahydrofolate + 5'-Phosphoribosylglycinamide <=> Tetrahydrofolate + 5'-Phosphoribosyl-N-formylglycinamide (R04325, EC 2.1.2.2). Catalysed by phosphoribosylglycinamide formyltransferase 1: purN (MWN52_12735). Alternatively: Formate + ATP + 5'-Phosphoribosylglycinamide <=> ADP + Orthophosphate + 5'-Phosphoribosyl-N-formylglycinamide (R06974, EC 6.3.1.21). Catalysed by phosphoribosylglycinamide formyltransferase 2: purT (MWN52_13355).
4. 5'-Phosphoribosyl-N-formylglycinamide <=> 2-(Formamido)-N1-(5'-phosphoribosyl)acetamidine. ATP + 5'-Phosphoribosyl-N-formylglycinamide + L-Glutamine + H2O <=> ADP + Orthophosphate + 2-(Formamido)-N1-(5'-phosphoribosyl)acetamidine + L-Glutamate (R04463, EC 6.3.5.3). Catalysed by phosphoribosylformylglycinamidine synthase: purL (MWN52_03095).
5. 2-(Formamido)-N1-(5'-phosphoribosyl)acetamidine <=> Aminoimidazole ribotide. ATP + 2-(Formamido)-N1-(5'-phosphoribosyl)acetamidine <=> ADP + Orthophosphate + Aminoimidazole ribotide (R04208, EC 6.3.3.1). Catalysed by phosphoribosylformylglycinamidine cyclo-ligase: purM (MWN52_12730).
6. Aminoimidazole ribotide <=> 5-Carboxyamino-1-(5-phospho-D-ribosyl)imidazole. ATP + Aminoimidazole ribotide + HCO3- <=> ADP + Orthophosphate + 5-Carboxyamino-1-(5-phospho-D-ribosyl)imidazole (R07404, EC 6.3.4.18). Catalysed by 5-(carboxyamino)imidazole ribonucleotide synthase: MWN52_05925.
7. 5-Carboxyamino-1-(5-phospho-D-ribosyl)imidazole <=> 1-(5-Phospho-D-ribosyl)-5-amino-4-imidazolecarboxylate (R07405, EC 5.4.99.18). Catalysed by 5-(carboxyamino)imidazole ribonucleotide mutase: purE (MWN52_05920).
8. 1-(5-Phospho-D-ribosyl)-5-amino-4-imidazolecarboxylate <=> 1-(5'-Phosphoribosyl)-5-amino-4-(N-succinocarboxamide)-imidazole. ATP + 1-(5-Phospho-D-ribosyl)-5-amino-4-imidazolecarboxylate + L-Aspartate <=> ADP + Orthophosphate + 1-(5'-Phosphoribosyl)-5-amino-4-(N-succinocarboxamide)-imidazole (R04591, EC 6.3.2.6). Catalysed by phosphoribosylaminoimidazole-succinocarboxamide synthase: MWN52_16565.
9. 1-(5'-Phosphoribosyl)-5-amino-4-(N-succinocarboxamide)-imidazole <=> 1-(5'-Phosphoribosyl)-5-amino-4-imidazolecarboxamide. 1-(5'-Phosphoribosyl)-5-amino-4-(N-succinocarboxamide)-imidazole <=> Fumarate + 1-(5'-Phosphoribosyl)-5-amino-4-imidazolecarboxamide (R04559, EC 4.3.2.2). Catalysed by adenylosuccinate lyase: purB (MWN52_11205).
10. 1-(5'-Phosphoribosyl)-5-amino-4-imidazolecarboxamide <=> 1-(5'-Phosphoribosyl)-5-formamido-4-imidazolecarboxamide. 10-Formyltetrahydrofolate + 1-(5'-Phosphoribosyl)-5-amino-4-imidazolecarboxamide <=> Tetrahydrofolate + 1-(5'-Phosphoribosyl)-5-formamido-4-imidazolecarboxamide (R04560, EC 2.1.2.3). Catalysed by phosphoribosylaminoimidazolecarboxamide formyltransferase / IMP cyclohydrolase: purH (MWN52_16185).
11. 1-(5'-Phosphoribosyl)-5-formamido-4-imidazolecarboxamide <=> IMP. IMP + H2O <=> 1-(5'-Phosphoribosyl)-5-formamido-4-imidazolecarboxamide (R01127, EC 3.5.4.10). Catalysed by phosphoribosylaminoimidazolecarboxamide formyltransferase / IMP cyclohydrolase: purH.

## Pentose phosphate pathway (Pentose phosphate cycle) (module M00004, complete in this genome)
1. beta-D-Glucose 6-phosphate <=> D-Glucono-1,5-lactone 6-phosphate. beta-D-Glucose 6-phosphate + NADP+ <=> D-Glucono-1,5-lactone 6-phosphate + NADPH + H+ (R02736, EC 1.1.1.363, 1.1.1.49). Catalysed by glucose-6-phosphate 1-dehydrogenase: zwf (MWN52_01850), zwf (MWN52_11950). Alternatively: beta-D-Glucose 6-phosphate + NAD+ <=> D-Glucono-1,5-lactone 6-phosphate + NADH + H+ (R10907, EC 1.1.1.363). Catalysed by glucose-6-phosphate 1-dehydrogenase: zwf.
2. D-Glucono-1,5-lactone 6-phosphate <=> 6-Phospho-D-gluconate. D-Glucono-1,5-lactone 6-phosphate + H2O <=> 6-Phospho-D-gluconate (R02035, EC 3.1.1.31). Catalysed by 6-phosphogluconolactonase: pgl (MWN52_01845).
3. 6-Phospho-D-gluconate <=> D-Ribulose 5-phosphate. 6-Phospho-D-gluconate + NADP+ <=> D-Ribulose 5-phosphate + CO2 + NADPH + H+ (R01528, EC 1.1.1.44). Catalysed by 6-phosphogluconate dehydrogenase: gndA (MWN52_15715), gnd (MWN52_16915). Alternatively: 6-Phospho-D-gluconate + NAD+ <=> D-Ribulose 5-phosphate + CO2 + NADH + H+ (R10221, EC 1.1.1.343). Catalysed by 6-phosphogluconate dehydrogenase: gndA, gnd.
4. D-Ribulose 5-phosphate <=> D-Xylulose 5-phosphate (R01529, EC 5.1.3.1). Catalysed by ribulose-phosphate 3-epimerase: rpe (MWN52_16555).
5. From the product of step 3: D-Ribulose 5-phosphate <=> D-Ribose 5-phosphate. D-Ribose 5-phosphate <=> D-Ribulose 5-phosphate (R01056, EC 5.3.1.6). Catalysed by ribose 5-phosphate isomerase A: rpiA (MWN52_14670).
6. D-Ribose 5-phosphate + D-Xylulose 5-phosphate <=> Sedoheptulose 7-phosphate + D-Glyceraldehyde 3-phosphate. Sedoheptulose 7-phosphate + D-Glyceraldehyde 3-phosphate <=> D-Ribose 5-phosphate + D-Xylulose 5-phosphate (R01641, EC 2.2.1.1). Catalysed by transketolase: tkt (MWN52_13845).
7. Sedoheptulose 7-phosphate + D-Glyceraldehyde 3-phosphate <=> D-Erythrose 4-phosphate + D-Fructose 6-phosphate (R08575, EC 2.2.1.2). Catalysed by transaldolase: MWN52_04985.
